Organism: Aromatoleum aromaticum
Category: Metabolite Pathway / Metabolic
Propagated by homology from SMP0631217

Description
Phospholipids are membrane components in E. coli. The major phospholipids of E. coli are phosphatidylethanolamine, phosphatidylglycerol, and cardiolipin. All phospholipids contain sn-glycerol-3-phosphate esterified with fatty acids at the sn-1 and sn-2 positions. The reaction starts from a glycerone phosphate (dihydroxyacetone phosphate) produced in glycolysis. The glycerone phosphate is transformed into an sn-glycerol 3-phosphate (glycerol 3 phosphate) by NADPH-driven glycerol-3-phosphate dehydrogenase. sn-Glycerol 3-phosphate is transformed to a 1-acyl-sn-glycerol 3-phosphate (lysophosphatidic acid). This can be achieved by an sn-glycerol-3-phosphate acyltransferase that interacts either with a long-chain acyl-CoA or with an acyl-[acp]. The 1-acyl-sn-glycerol 3-phosphate is transformed into a 1,2-diacyl-sn-glycerol 3-phosphate (phosphatidic acid) through a 1-acylglycerol-3-phosphate O-acyltransferase. This compound is then converted into a CPD-diacylglycerol through a CTP phosphatidate cytididyltransferase. CPD-diacylglycerol can be transformed either into an L-1-phosphatidylserine or an L-1-phosphatidylglycerol-phosphate through a phosphatidylserine synthase or a phosphatidylglycerophosphate synthase, respectively. The L-1-phosphatidylserine transforms into L-1-phosphatidylethanolamine through a phosphatidylserine decarboxylase. On the other hand, L-1-phosphatidylglycerol-phosphate gets transformed into an L-1-phosphatidyl-glycerol through a phosphatidylglycerophosphatase. These 2 products combine to produce a cardiolipin and an ethanolamine. The L-1 phosphatidyl-glycerol can also interact with cardiolipin synthase resulting in a glycerol and a cardiolipin.

Pathway: Cardiolipin Biosynthesis CL(14:0(3-OH)/16:0/14:0(3-OH)/16:0) (SMP0676346)